EMBL GEMs Leptotrichia buccalis C 1013 b DSM 1135: genome-scale metabolic model of Leptotrichia buccalis C 1013 b DSM 1135
Built automatically with CarveMe from the RefSeq genome (Machado et al. 2018, PMID 30192979).

The model has 1216 reactions, 919 metabolites and 472 genes. Metabolites by compartment: cytosol 634, extracellular space 146, periplasm 139.
The model file names no subsystems; reactions are grouped by the subsystem or pathway that their identifiers have in BiGG, VMH, KEGG or MetaCyc, so a group may be only a fragment of its pathway.

Subsystems (reactions, genes):
- Exchange and demand reactions: 146, 0
- Cell Envelope Biosynthesis: 107, 32
- Glycerophospholipid metabolism: 87, 9
- Transport, Inner Membrane: 80, 19
- Cofactor and Prosthetic Group Biosynthesis: 76, 51
- Nucleotide Salvage Pathway: 72, 29
- Transport: 70, 70
- Alternate Carbon Metabolism: 59, 47
- Transport, Outer Membrane Porin: 51, 5
- Transport, extracellular: 26, 12
- Inorganic Ion Transport and Metabolism: 24, 10
- Arginine and proline metabolism: 23, 19
- Purine and Pyrimidine Biosynthesis: 22, 20
- Methionine Metabolism: 21, 10
- Tyrosine, Tryptophan, and Phenylalanine Metabolism: 21, 16
- Glycolysis / Gluconeogenesis: 18, 23
- Transport, Outer Membrane: 17, 4
- Valine, leucine, and isoleucine metabolism: 16, 10
- Lipopolysaccharide Biosynthesis / Recycling: 15, 10
- Threonine and Lysine Metabolism: 14, 13
- Murein Recycling: 13, 6
- Pyruvate metabolism: 12, 11
- Folate Metabolism: 12, 8
- Reactions with no subsystem: 11, 8
- Amino acids and related molecules: 10, 8
- Murein Biosynthesis: 10, 4
- Cysteine Metabolism: 9, 9
- Histidine metabolism: 9, 11
- Fatty Acid Metabolism: 9, 0
- Glycine and Serine Metabolism: 8, 8
- Pentose phosphate pathway: 8, 8
- Membrane Lipid Metabolism: 7, 4
- Citric Acid Cycle: 6, 4
- Alanine and Aspartate Metabolism: 6, 6
- Methylglyoxal Metabolism: 6, 4
- Sterol Biosynthesis: 6, 3
- Aromatic Compound degradation: 5, 1
- Carbohydrates and related molecules: 5, 3
- Amino Acid Metabolism: 5, 7
- NAD Metabolism: 5, 4
- Nucleotides and nucleic acids: 4, 1
- Galactose metabolism: 4, 5
- Nucleotides: 4, 3
- Pyrimidine metabolism: 4, 3
- Anaplerotic Reactions: 4, 4
- Lysine biosynthesis: 3, 2
- Sulfur metabolism: 3, 0
- Starch and sucrose metabolism: 3, 3
- Glycine, serine, alanine, and threonine metabolism: 3, 3
- Fatty acid synthesis: 3, 2
- Nucleotide Metabolism: 2, 2
- TCA cycle: 2, 2
- ATP-driven transport: 2, 8
- Alanine, aspartate and glutamate metabolism: 2, 2
- Butanoate metabolism: 2, 1
- Oxidative Phosphorylation: 2, 5
- Folate biosynthesis: 2, 1
- Riboflavin metabolism: 2, 2
- Glutamate metabolism: 2, 2
- Nitrite metabolism: 2, 1
- Central Metabolism: 2, 2
- Biomass and maintenance functions: 2, 4
- Gluconeogenesis: 2, 1
- Alternate Carbon, Butanediol Metabolism: 1, 4
- Thiamine metabolism: 1, 0
- IMP Biosynthesis: 1, 1
- Glycerolipid metabolism: 1, 1
- Starch metabolism: 1, 1
- Alternate Carbon and Nitrogen source, Amines and Polyamines Metabolism: 1, 0
- Other Amino Acid Metabolism: 1, 1
- Glyoxylate Metabolism: 1, 0
- Glycogen Metabolism: 1, 1
- Calvin cycle/Pentose phosphate pathway: 1, 1
- Citrate cycle (TCA cycle): 1, 1
- Lipids: 1, 2
- Fatty acid elongation: 1, 2
- Laminarine Metabolism: 1, 1
- Energy Metabolism: 1, 0
- Nitrate Reduction Pathway: 1, 3
- Aromatic Acid Breakdown: 1, 1
- Vitamins and Cofactor Biosynthesis: 1, 1
- Raffinose Metabolism: 1, 3
- Alternate Carbon source: 1, 1
- Fructose and mannose metabolism: 1, 0
- Secondary transporters: 1, 1
- Oxidoreduction of electron transfer metabolites: 1, 1
- Sulfur Cysteine and methionine metabolism: 1, 0
- Lipopolysaccharide biosynthesis: 1, 1
- Cofactor and Prosthetic Group Metabolism: 1, 4
- Nucleotide interconversion: 1, 0
- Tryptophan metabolism: 1, 1

Biomass reaction Biomass reaction: 0.000215957 10-Formyltetrahydrofolate + 0.497466 L-Alanine + 0.000215957 S-Adenosyl-L-methionine + 0.286451 L-Arginine + 0.233442 L-Asparagine + 0.233442 L-Aspartate + 52.4155 ATP + 0.00504062 Calcium + 0.00504062 Chloride + 0.000557809 Coenzyme A + 9.68419e-05 Co2+ + 0.129292 CTP + 0.000686609 Cu2+ + 0.0886878 L-Cysteine + 0.0253397 DATP + 0.0261638 DCTP + 0.0261638 DGTP + 0.0253397 DTTP + 0.000215957 Flavin adenine dinucleotide oxidized + 0.00650293 Fe2+ + 0.00756142 Fe3+ + 0.254849 L-Glutamine + 0.254849 L-Glutamate + 0.59329 Glycine + 0.208303 GTP + 47.0666 H2O + 0.0917461 L-Histidine + 0.281354 L-Isoleucine + 0.189029 Potassium + 0.436303 L-Leucine + 0.332324 L-Lysine + 0.148832 L-Methionine + 0.00840103 Magnesium + 0.000215957 5,10-Methylenetetrahydrofolate + 0.000669178 Mn2+ + 9.68419e-05 Menaquinol 8 + 0.00177318 Nicotinamide adenine dinucleotide + 0.000432883 Nicotinamide adenine dinucleotide phosphate + 0.179414 L-Phenylalanine + 0.214074 L-Proline + 0.000215957 Pyridoxal 5'-phosphate + 0.000215957 Riboflavin + 0.208977 L-Serine + 0.004201 Sulfate + 0.000215957 5,6,7,8-Tetrahydrofolate + 0.000215957 Thiamine diphosphate + 0.245675 L-Threonine + 0.0550478 L-Tryptophan + 0.133541 L-Tyrosine + 0.0968419 Undecaprenyl-diphospho-N-acetylmuramoyl-(N-acetylglucosamine)-L-ala-D-glu-meso-2,6-diaminopimeloyl-D-ala-D-ala + 0.139553 UTP + 0.409798 L-Valine + 0.000330231 Zinc => 52.2462 ADP + 52.2462 H+ + 52.242 Phosphate + 0.749462 Diphosphate